Cysteine and methionine metabolism in Gardnerella vaginalis AMD
Subsystem of 682147.3 (emmamglass/bacterialvaginosis_interactions), a genome-scale metabolic model of Gardnerella vaginalis AMD. It holds 20 reactions and 20 genes.
The model file names no subsystems; reactions are grouped by the subsystem or pathway that their identifiers have in BiGG, VMH, KEGG or MetaCyc, so a group may be only a fragment of its pathway.
Identifiers like mpl:Mpal_1220 are KEGG genes, often of other species, which seem to stand in for this genome's matching genes.

1. Serine Acetyltransferase, EC 2.3.1.30
   Acetyl-CoA + L-Serine ⇌ CoA + O-Acetyl-L-serine  (cytosol)
   Genes: mpl:Mpal_1220 or gvh:HMPREF9231_0552

2. Cysteine Synthase, EC 2.5.1.47, 2.5.1.65
   H2S + O-Acetyl-L-serine → Acetate + L-Cysteine  (cytosol)
   Genes: pfla:Pflav_073950 or gvg:HMPREF0421_21031

3. CGT, EC 2.6.1.1, 2.6.1.3
   Mercaptopyruvate + L-Glutamate ⇌ 2-Oxoglutarate + L-Cysteine  (cytosol)
   Genes: svc:STVA_30000 or gva:HMPREF0424_1220 or mtw:CQW49_01260

4. L-Cysteate:2-oxoglutarate aminotransferase, EC 2.6.1.1
   L-Cysteate + 2-Oxoglutarate ⇌ 3-Sulfopyruvate + L-Glutamate  (cytosol)
   Genes: svc:STVA_30000 or gva:HMPREF0424_1220 or mtw:CQW49_01260

5. 3-Sulfino-L-Alanine:2-Oxoglutarate Aminotransferase, EC 2.6.1.1
   3-Sulfinoalanine + 2-Oxoglutarate ⇌ 3-Sulfinopyruvate + L-Glutamate  (cytosol)
   Genes: svc:STVA_30000 or gva:HMPREF0424_1220 or mtw:CQW49_01260

6. (R)-2-hydroxyacid:NAD+ oxidoreductase, EC 1.1.1.272, 1.1.1.337
   (2R)-3-Sulfolactate + NAD ⇌ NADH + H+ + 3-Sulfopyruvate  (cytosol)
   Genes: gva:HMPREF0424_0584

7. 3-Mercaptolactate:NAD+ oxidoreductase, EC 1.1.1.27
   3-Mercaptolactate + NAD ⇌ NADH + H+ + Mercaptopyruvate  (cytosol)
   Genes: gva:HMPREF0424_0663

8. L-Serine hydro-lyase (deaminating), EC 4.3.1.17
   L-Serine ⇌ Dehydroalanine + H2O  (cytosol)
   Genes: gva:HMPREF0424_0569

9. Homoserine O-Succinyltransferase, EC 2.3.1.46
   Succinyl-CoA + L-Homoserine → O-Succinyl-L-homoserine + CoA  (cytosol)
   Genes: gva:HMPREF0424_0141

10. Acetyl-CoA:L-homoserine O-acetyltransferase, EC 2.3.1.31
   Acetyl-CoA + L-Homoserine → CoA + O-Acetyl-L-homoserine  (cytosol)
   Genes: gva:HMPREF0424_0141

11. O-Acetyl-L-Homoserine:Hydrogen Sulfide S-(3-Amino-3-Carboxypropyl)Transferase, EC 2.5.1.49, 4.2.99.10
   H2S + O-Acetyl-L-homoserine → Homocysteine + Acetate  (cytosol)
   Genes: gva:HMPREF0424_0640

12. 5-Methyltetrahydrofolate:L-homocysteine S-methyltransferase, EC 2.1.1.13
   Homocysteine + 5-Methyltetrahydrofolate ⇌ L-Methionine + Tetrahydrofolate  (cytosol)
   Genes: daa:AKL17_2636

13. Methionine Adenosyltransferase, EC 2.5.1.6
   L-Methionine + H2O + ATP → Phosphate + PPi + S-Adenosyl-L-methionine + H+  (cytosol)
   Genes: geq:CG018_04705 or gva:HMPREF0424_0913

14. DNA (cytosine-5-)-methyltransferase, EC 2.1.1.37
   DNA cytosine + S-Adenosyl-L-methionine ⇌ DNA 5-methylcytosine + S-Adenosyl-homocysteine + H+  (cytosol)
   Genes: ank:AnaeK_3948

15. S-Adenosyl-L-homocysteine homocysteinylribohydrolase, EC 3.2.2.9
   H2O + S-Adenosyl-homocysteine ⇌ S-Ribosylhomocysteine + Adenine  (cytosol)
   Genes: gva:HMPREF0424_0220

16. 5'-methylthioadenosine nucleosidase, EC 3.2.2.16, 3.2.2.9
   H2O + 5-Methylthioadenosine ⇌ 5-Methylthio-D-ribose + Adenine  (cytosol)
   Genes: gva:HMPREF0424_0220

17. S-(5-deoxy-D-ribos-5-yl)-L-homocysteine homocysteine-lyase[(4S)-4,5-dihydroxypentan-2,3-dione-forming], EC 4.4.1.21
   S-Ribosylhomocysteine → N-(3-Oxododecanoyl)homoserine lactone + Homocysteine  (cytosol)
   Genes: gva:HMPREF0424_1054

18. 5-Methyltetrahydropteroyltriglutamate---Homocysteine S-Methyltransferase, EC 2.1.1.14
   Homocysteine + 5-Methyltetrahydropteroyltri-L-glutamate → L-Methionine + Tetrahydropteroyltri-L-glutamate  (cytosol)
   Genes: gva:HMPREF0424_0934

19. Putrescine Aminopropyltransferase, EC 2.5.1.16
   Putrescine + S-Adenosylmethioninamine ⇌ 5-Methylthioadenosine + Spermidine + H+  (cytosol)
   Genes: dat:HRM2_06250

20. S-Adenosylmethioninamine:Spermidine 3-Aminopropyltransferase, EC 2.5.1.16, 2.5.1.22
   Spermine + H+ + 5-Methylthioadenosine ⇌ Spermidine + S-Adenosylmethioninamine  (cytosol)
   Genes: dat:HRM2_06250